Probable phospholipid-transporting ATPase IIA (gene ATP9A, UniProt O75110, HMDBP01220, locus 20q13.2); also called ATPase class II type 9A (part 2 of 22)

Organism: Homo sapiens

Associated metabolites
PC(20:1(11Z)/P-18:1(9Z)); PC(20:2(11Z,14Z)/14:0); PC(20:2(11Z,14Z)/14:1(9Z)); PC(20:2(11Z,14Z)/15:0); PC(20:2(11Z,14Z)/16:0); PC(20:2(11Z,14Z)/16:1(9Z)); PC(20:2(11Z,14Z)/18:0); PC(20:2(11Z,14Z)/18:1(11Z)); PC(20:2(11Z,14Z)/18:1(9Z)); PC(20:2(11Z,14Z)/18:2(9Z,12Z)); PC(20:2(11Z,14Z)/18:3(6Z,9Z,12Z)); PC(20:2(11Z,14Z)/18:3(9Z,12Z,15Z)); PC(20:2(11Z,14Z)/18:4(6Z,9Z,12Z,15Z)); PC(20:2(11Z,14Z)/20:0); PC(20:2(11Z,14Z)/20:1(11Z)); PC(20:2(11Z,14Z)/20:2(11Z,14Z)); PC(20:2(11Z,14Z)/20:3(5Z,8Z,11Z)); PC(20:2(11Z,14Z)/20:3(8Z,11Z,14Z)); PC(20:2(11Z,14Z)/20:4(5Z,8Z,11Z,14Z)); PC(20:2(11Z,14Z)/20:4(8Z,11Z,14Z,17Z)); PC(20:2(11Z,14Z)/20:5(5Z,8Z,11Z,14Z,17Z)); PC(20:2(11Z,14Z)/22:0); PC(20:2(11Z,14Z)/22:1(13Z)); PC(20:2(11Z,14Z)/22:2(13Z,16Z)); PC(20:2(11Z,14Z)/22:4(7Z,10Z,13Z,16Z)); PC(20:2(11Z,14Z)/22:5(4Z,7Z,10Z,13Z,16Z)); PC(20:2(11Z,14Z)/22:5(7Z,10Z,13Z,16Z,19Z)); PC(20:2(11Z,14Z)/22:6(4Z,7Z,10Z,13Z,16Z,19Z)); PC(20:2(11Z,14Z)/24:0); PC(20:2(11Z,14Z)/24:1(15Z)); PC(20:2(11Z,14Z)/P-16:0); PC(20:2(11Z,14Z)/P-18:0); PC(20:2(11Z,14Z)/P-18:1(11Z)); PC(20:2(11Z,14Z)/P-18:1(9Z)); PC(20:3(5Z,8Z,11Z)/14:0); PC(20:3(5Z,8Z,11Z)/14:1(9Z)); PC(20:3(5Z,8Z,11Z)/15:0); PC(20:3(5Z,8Z,11Z)/16:0); PC(20:3(5Z,8Z,11Z)/16:1(9Z)); PC(20:3(5Z,8Z,11Z)/18:0); PC(20:3(5Z,8Z,11Z)/18:1(11Z)); PC(20:3(5Z,8Z,11Z)/18:1(9Z)); PC(20:3(5Z,8Z,11Z)/18:2(9Z,12Z)); PC(20:3(5Z,8Z,11Z)/18:3(6Z,9Z,12Z)); PC(20:3(5Z,8Z,11Z)/18:3(9Z,12Z,15Z)); PC(20:3(5Z,8Z,11Z)/18:4(6Z,9Z,12Z,15Z)); PC(20:3(5Z,8Z,11Z)/20:0); PC(20:3(5Z,8Z,11Z)/20:1(11Z)); PC(20:3(5Z,8Z,11Z)/20:2(11Z,14Z)); PC(20:3(5Z,8Z,11Z)/20:3(5Z,8Z,11Z)); PC(20:3(5Z,8Z,11Z)/20:3(8Z,11Z,14Z)); PC(20:3(5Z,8Z,11Z)/20:4(5Z,8Z,11Z,14Z)); PC(20:3(5Z,8Z,11Z)/20:4(8Z,11Z,14Z,17Z)); PC(20:3(5Z,8Z,11Z)/20:5(5Z,8Z,11Z,14Z,17Z)); PC(20:3(5Z,8Z,11Z)/22:0); PC(20:3(5Z,8Z,11Z)/22:1(13Z)); PC(20:3(5Z,8Z,11Z)/22:2(13Z,16Z)); PC(20:3(5Z,8Z,11Z)/22:4(7Z,10Z,13Z,16Z)); PC(20:3(5Z,8Z,11Z)/22:5(4Z,7Z,10Z,13Z,16Z)); PC(20:3(5Z,8Z,11Z)/22:5(7Z,10Z,13Z,16Z,19Z)); PC(20:3(5Z,8Z,11Z)/22:6(4Z,7Z,10Z,13Z,16Z,19Z)); PC(20:3(5Z,8Z,11Z)/24:0); PC(20:3(5Z,8Z,11Z)/24:1(15Z)); PC(20:3(5Z,8Z,11Z)/P-16:0); PC(20:3(5Z,8Z,11Z)/P-18:0); PC(20:3(5Z,8Z,11Z)/P-18:1(11Z)); PC(20:3(5Z,8Z,11Z)/P-18:1(9Z)); PC(20:3(8Z,11Z,14Z)/14:0); PC(20:3(8Z,11Z,14Z)/14:1(9Z)); PC(20:3(8Z,11Z,14Z)/15:0); PC(20:3(8Z,11Z,14Z)/16:0); PC(20:3(8Z,11Z,14Z)/16:1(9Z)); PC(20:3(8Z,11Z,14Z)/18:0); PC(20:3(8Z,11Z,14Z)/18:1(11Z)); PC(20:3(8Z,11Z,14Z)/18:1(9Z)); PC(20:3(8Z,11Z,14Z)/18:2(9Z,12Z)); PC(20:3(8Z,11Z,14Z)/18:3(6Z,9Z,12Z)); PC(20:3(8Z,11Z,14Z)/18:3(9Z,12Z,15Z)); PC(20:3(8Z,11Z,14Z)/18:4(6Z,9Z,12Z,15Z)); PC(20:3(8Z,11Z,14Z)/20:0); PC(20:3(8Z,11Z,14Z)/20:2(11Z,14Z)); PC(20:3(8Z,11Z,14Z)/20:3(5Z,8Z,11Z)); PC(20:3(8Z,11Z,14Z)/20:3(8Z,11Z,14Z)); PC(20:3(8Z,11Z,14Z)/20:4(5Z,8Z,11Z,14Z)); PC(20:3(8Z,11Z,14Z)/20:4(8Z,11Z,14Z,17Z)); PC(20:3(8Z,11Z,14Z)/20:5(5Z,8Z,11Z,14Z,17Z)); PC(20:3(8Z,11Z,14Z)/22:0); PC(20:3(8Z,11Z,14Z)/22:1(13Z)); PC(20:3(8Z,11Z,14Z)/22:2(13Z,16Z)); PC(20:3(8Z,11Z,14Z)/22:4(7Z,10Z,13Z,16Z)); PC(20:3(8Z,11Z,14Z)/22:5(4Z,7Z,10Z,13Z,16Z)); PC(20:3(8Z,11Z,14Z)/22:5(7Z,10Z,13Z,16Z,19Z)); PC(20:3(8Z,11Z,14Z)/22:6(4Z,7Z,10Z,13Z,16Z,19Z)); PC(20:3(8Z,11Z,14Z)/24:0); PC(20:3(8Z,11Z,14Z)/24:1(15Z)); PC(20:3(8Z,11Z,14Z)/P-16:0); PC(20:3(8Z,11Z,14Z)/P-18:0); PC(20:3(8Z,11Z,14Z)/P-18:1(11Z)); PC(20:3(8Z,11Z,14Z)/P-18:1(9Z)); PC(20:4(5Z,8Z,11Z,14Z)/14:0); PC(20:4(5Z,8Z,11Z,14Z)/14:1(9Z)); PC(20:4(5Z,8Z,11Z,14Z)/15:0); PC(20:4(5Z,8Z,11Z,14Z)/16:0); PC(20:4(5Z,8Z,11Z,14Z)/16:1(9Z)); PC(20:4(5Z,8Z,11Z,14Z)/18:0); PC(20:4(5Z,8Z,11Z,14Z)/18:1(11Z)); PC(20:4(5Z,8Z,11Z,14Z)/18:1(9Z)); PC(20:4(5Z,8Z,11Z,14Z)/18:2(9Z,12Z)); PC(20:4(5Z,8Z,11Z,14Z)/18:3(6Z,9Z,12Z)); PC(20:4(5Z,8Z,11Z,14Z)/18:3(9Z,12Z,15Z)); PC(20:4(5Z,8Z,11Z,14Z)/18:4(6Z,9Z,12Z,15Z)); PC(20:4(5Z,8Z,11Z,14Z)/20:0); PC(20:4(5Z,8Z,11Z,14Z)/20:1(11Z)); PC(20:4(5Z,8Z,11Z,14Z)/20:2(11Z,14Z)); PC(20:4(5Z,8Z,11Z,14Z)/20:3(5Z,8Z,11Z)); PC(20:4(5Z,8Z,11Z,14Z)/20:3(8Z,11Z,14Z)); PC(20:4(5Z,8Z,11Z,14Z)/20:4(5Z,8Z,11Z,14Z)); PC(20:4(5Z,8Z,11Z,14Z)/20:4(8Z,11Z,14Z,17Z)); PC(20:4(5Z,8Z,11Z,14Z)/20:5(5Z,8Z,11Z,14Z,17Z)); PC(20:4(5Z,8Z,11Z,14Z)/22:0); PC(20:4(5Z,8Z,11Z,14Z)/22:1(13Z)); PC(20:4(5Z,8Z,11Z,14Z)/22:2(13Z,16Z)); PC(20:4(5Z,8Z,11Z,14Z)/22:4(7Z,10Z,13Z,16Z)); PC(20:4(5Z,8Z,11Z,14Z)/22:5(4Z,7Z,10Z,13Z,16Z)); PC(20:4(5Z,8Z,11Z,14Z)/22:5(7Z,10Z,13Z,16Z,19Z)); PC(20:4(5Z,8Z,11Z,14Z)/22:6(4Z,7Z,10Z,13Z,16Z,19Z)); PC(20:4(5Z,8Z,11Z,14Z)/24:0); PC(20:4(5Z,8Z,11Z,14Z)/24:1(15Z)); PC(20:4(5Z,8Z,11Z,14Z)/P-16:0); PC(20:4(5Z,8Z,11Z,14Z)/P-18:0); PC(20:4(5Z,8Z,11Z,14Z)/P-18:1(11Z)); PC(20:4(5Z,8Z,11Z,14Z)/P-18:1(9Z)); PC(20:4(8Z,11Z,14Z,17Z)/14:0); PC(20:4(8Z,11Z,14Z,17Z)/14:1(9Z)); PC(20:4(8Z,11Z,14Z,17Z)/15:0); PC(20:4(8Z,11Z,14Z,17Z)/16:0); PC(20:4(8Z,11Z,14Z,17Z)/16:1(9Z)); PC(20:4(8Z,11Z,14Z,17Z)/18:0); PC(20:4(8Z,11Z,14Z,17Z)/18:1(11Z)); PC(20:4(8Z,11Z,14Z,17Z)/18:1(9Z)); PC(20:4(8Z,11Z,14Z,17Z)/18:2(9Z,12Z)); PC(20:4(8Z,11Z,14Z,17Z)/18:3(6Z,9Z,12Z)); PC(20:4(8Z,11Z,14Z,17Z)/18:3(9Z,12Z,15Z)); PC(20:4(8Z,11Z,14Z,17Z)/18:4(6Z,9Z,12Z,15Z)); PC(20:4(8Z,11Z,14Z,17Z)/20:0); PC(20:4(8Z,11Z,14Z,17Z)/20:1(11Z)); PC(20:4(8Z,11Z,14Z,17Z)/20:2(11Z,14Z)); PC(20:4(8Z,11Z,14Z,17Z)/20:3(5Z,8Z,11Z)); PC(20:4(8Z,11Z,14Z,17Z)/20:3(8Z,11Z,14Z)); PC(20:4(8Z,11Z,14Z,17Z)/20:4(5Z,8Z,11Z,14Z)); PC(20:4(8Z,11Z,14Z,17Z)/20:4(8Z,11Z,14Z,17Z)); PC(20:4(8Z,11Z,14Z,17Z)/20:5(5Z,8Z,11Z,14Z,17Z)); PC(20:4(8Z,11Z,14Z,17Z)/22:0); PC(20:4(8Z,11Z,14Z,17Z)/22:1(13Z)); PC(20:4(8Z,11Z,14Z,17Z)/22:2(13Z,16Z)); PC(20:4(8Z,11Z,14Z,17Z)/22:4(7Z,10Z,13Z,16Z)); PC(20:4(8Z,11Z,14Z,17Z)/22:5(4Z,7Z,10Z,13Z,16Z)); PC(20:4(8Z,11Z,14Z,17Z)/22:5(7Z,10Z,13Z,16Z,19Z)); PC(20:4(8Z,11Z,14Z,17Z)/22:6(4Z,7Z,10Z,13Z,16Z,19Z)); PC(20:4(8Z,11Z,14Z,17Z)/24:0); PC(20:4(8Z,11Z,14Z,17Z)/24:1(15Z)); PC(20:4(8Z,11Z,14Z,17Z)/P-16:0); PC(20:4(8Z,11Z,14Z,17Z)/P-18:0); PC(20:4(8Z,11Z,14Z,17Z)/P-18:1(11Z)); PC(20:4(8Z,11Z,14Z,17Z)/P-18:1(9Z)); PC(20:5(5Z,8Z,11Z,14Z,17Z)/14:0); PC(20:5(5Z,8Z,11Z,14Z,17Z)/14:1(9Z)); PC(20:5(5Z,8Z,11Z,14Z,17Z)/15:0); PC(20:5(5Z,8Z,11Z,14Z,17Z)/16:0); PC(20:5(5Z,8Z,11Z,14Z,17Z)/16:1(9Z)); PC(20:5(5Z,8Z,11Z,14Z,17Z)/18:0); PC(20:5(5Z,8Z,11Z,14Z,17Z)/18:1(11Z)); PC(20:5(5Z,8Z,11Z,14Z,17Z)/18:1(9Z)); PC(20:5(5Z,8Z,11Z,14Z,17Z)/18:2(9Z,12Z)); PC(20:5(5Z,8Z,11Z,14Z,17Z)/18:3(6Z,9Z,12Z)); PC(20:5(5Z,8Z,11Z,14Z,17Z)/18:3(9Z,12Z,15Z)); PC(20:5(5Z,8Z,11Z,14Z,17Z)/18:4(6Z,9Z,12Z,15Z)); PC(20:5(5Z,8Z,11Z,14Z,17Z)/20:0); PC(20:5(5Z,8Z,11Z,14Z,17Z)/20:1(11Z)); PC(20:5(5Z,8Z,11Z,14Z,17Z)/20:2(11Z,14Z)); PC(20:5(5Z,8Z,11Z,14Z,17Z)/20:3(5Z,8Z,11Z)); PC(20:5(5Z,8Z,11Z,14Z,17Z)/20:3(8Z,11Z,14Z)); PC(20:5(5Z,8Z,11Z,14Z,17Z)/20:4(5Z,8Z,11Z,14Z)); PC(20:5(5Z,8Z,11Z,14Z,17Z)/20:4(8Z,11Z,14Z,17Z)); PC(20:5(5Z,8Z,11Z,14Z,17Z)/20:5(5Z,8Z,11Z,14Z,17Z)); PC(20:5(5Z,8Z,11Z,14Z,17Z)/22:0); PC(20:5(5Z,8Z,11Z,14Z,17Z)/22:1(13Z)); PC(20:5(5Z,8Z,11Z,14Z,17Z)/22:2(13Z,16Z)); PC(20:5(5Z,8Z,11Z,14Z,17Z)/22:4(7Z,10Z,13Z,16Z)); PC(20:5(5Z,8Z,11Z,14Z,17Z)/22:5(4Z,7Z,10Z,13Z,16Z)); PC(20:5(5Z,8Z,11Z,14Z,17Z)/22:5(7Z,10Z,13Z,16Z,19Z)); PC(20:5(5Z,8Z,11Z,14Z,17Z)/22:6(4Z,7Z,10Z,13Z,16Z,19Z)); PC(20:5(5Z,8Z,11Z,14Z,17Z)/24:0); PC(20:5(5Z,8Z,11Z,14Z,17Z)/24:1(15Z)); PC(20:5(5Z,8Z,11Z,14Z,17Z)/P-16:0); PC(20:5(5Z,8Z,11Z,14Z,17Z)/P-18:0); PC(20:5(5Z,8Z,11Z,14Z,17Z)/P-18:1(11Z)); PC(20:5(5Z,8Z,11Z,14Z,17Z)/P-18:1(9Z)); PC(22:0/14:0); PC(22:0/14:1(9Z)); PC(22:0/15:0); PC(22:0/16:0); PC(22:0/16:1(9Z)); PC(22:0/18:0); PC(22:0/18:1(11Z)); PC(22:0/18:1(9Z)); PC(22:0/18:2(9Z,12Z)); PC(22:0/18:3(6Z,9Z,12Z)); PC(22:0/18:3(9Z,12Z,15Z)); PC(22:0/18:4(6Z,9Z,12Z,15Z)); PC(22:0/20:0); PC(22:0/20:1(11Z)); PC(22:0/20:2(11Z,14Z)); PC(22:0/20:3(5Z,8Z,11Z)); PC(22:0/20:3(8Z,11Z,14Z)); PC(22:0/20:4(5Z,8Z,11Z,14Z)); PC(22:0/20:4(8Z,11Z,14Z,17Z)); PC(22:0/20:5(5Z,8Z,11Z,14Z,17Z)); PC(22:0/22:0); PC(22:0/22:1(13Z)); PC(22:0/22:2(13Z,16Z)); PC(22:0/22:4(7Z,10Z,13Z,16Z)); PC(22:0/22:5(4Z,7Z,10Z,13Z,16Z)); PC(22:0/22:5(7Z,10Z,13Z,16Z,19Z)); PC(22:0/22:6(4Z,7Z,10Z,13Z,16Z,19Z)); PC(22:0/24:0); PC(22:0/24:1(15Z)); PC(22:0/P-16:0); PC(22:0/P-18:0); PC(22:0/P-18:1(11Z)); PC(22:0/P-18:1(9Z)); PC(22:1(13Z)/14:0); PC(22:1(13Z)/14:1(9Z)); PC(22:1(13Z)/15:0); PC(22:1(13Z)/16:0); PC(22:1(13Z)/16:1(9Z)); PC(22:1(13Z)/18:0); PC(22:1(13Z)/18:1(9Z)); PC(22:1(13Z)/18:2(9Z,12Z)); PC(22:1(13Z)/18:3(6Z,9Z,12Z)); PC(22:1(13Z)/18:3(9Z,12Z,15Z)); PC(22:1(13Z)/18:4(6Z,9Z,12Z,15Z)); PC(22:1(13Z)/20:0); PC(22:1(13Z)/20:1(11Z)); PC(22:1(13Z)/20:2(11Z,14Z)); PC(22:1(13Z)/20:3(5Z,8Z,11Z)); PC(22:1(13Z)/20:3(8Z,11Z,14Z)); PC(22:1(13Z)/20:4(5Z,8Z,11Z,14Z)); PC(22:1(13Z)/20:4(8Z,11Z,14Z,17Z)); PC(22:1(13Z)/20:5(5Z,8Z,11Z,14Z,17Z)); PC(22:1(13Z)/22:0); PC(22:1(13Z)/22:1(13Z)); PC(22:1(13Z)/22:2(13Z,16Z)); PC(22:1(13Z)/22:4(7Z,10Z,13Z,16Z)); PC(22:1(13Z)/22:5(4Z,7Z,10Z,13Z,16Z)); PC(22:1(13Z)/22:5(7Z,10Z,13Z,16Z,19Z)); PC(22:1(13Z)/22:6(4Z,7Z,10Z,13Z,16Z,19Z)); PC(22:1(13Z)/24:0); PC(22:1(13Z)/24:1(15Z)); PC(22:1(13Z)/P-16:0); PC(22:1(13Z)/P-18:0); PC(22:1(13Z)/P-18:1(11Z)); PC(22:1(13Z)/P-18:1(9Z)); PC(22:2(13Z,16Z)/14:0); PC(22:2(13Z,16Z)/14:1(9Z)); PC(22:2(13Z,16Z)/15:0); PC(22:2(13Z,16Z)/16:0); PC(22:2(13Z,16Z)/16:1(9Z)); PC(22:2(13Z,16Z)/18:0); PC(22:2(13Z,16Z)/18:1(11Z)); PC(22:2(13Z,16Z)/18:1(9Z)); PC(22:2(13Z,16Z)/18:2(9Z,12Z)); PC(22:2(13Z,16Z)/18:3(6Z,9Z,12Z)); PC(22:2(13Z,16Z)/18:3(9Z,12Z,15Z)); PC(22:2(13Z,16Z)/18:4(6Z,9Z,12Z,15Z)); PC(22:2(13Z,16Z)/20:0); PC(22:2(13Z,16Z)/20:1(11Z)); PC(22:2(13Z,16Z)/20:2(11Z,14Z)); PC(22:2(13Z,16Z)/20:3(5Z,8Z,11Z)); PC(22:2(13Z,16Z)/20:3(8Z,11Z,14Z)); PC(22:2(13Z,16Z)/20:4(5Z,8Z,11Z,14Z)); PC(22:2(13Z,16Z)/20:4(8Z,11Z,14Z,17Z)); PC(22:2(13Z,16Z)/20:5(5Z,8Z,11Z,14Z,17Z)); PC(22:2(13Z,16Z)/22:0); PC(22:2(13Z,16Z)/22:1(13Z)); PC(22:2(13Z,16Z)/22:2(13Z,16Z)); PC(22:2(13Z,16Z)/22:4(7Z,10Z,13Z,16Z)); PC(22:2(13Z,16Z)/22:5(4Z,7Z,10Z,13Z,16Z)); PC(22:2(13Z,16Z)/22:5(7Z,10Z,13Z,16Z,19Z)); PC(22:2(13Z,16Z)/22:6(4Z,7Z,10Z,13Z,16Z,19Z)); PC(22:2(13Z,16Z)/24:0); PC(22:2(13Z,16Z)/24:1(15Z)); PC(22:2(13Z,16Z)/P-16:0); PC(22:2(13Z,16Z)/P-18:0); PC(22:2(13Z,16Z)/P-18:1(11Z)); PC(22:2(13Z,16Z)/P-18:1(9Z)); PC(22:4(7Z,10Z,13Z,16Z)/14:0); PC(22:4(7Z,10Z,13Z,16Z)/14:1(9Z)); PC(22:4(7Z,10Z,13Z,16Z)/15:0); PC(22:4(7Z,10Z,13Z,16Z)/16:0); PC(22:4(7Z,10Z,13Z,16Z)/16:1(9Z)); PC(22:4(7Z,10Z,13Z,16Z)/18:0); PC(22:4(7Z,10Z,13Z,16Z)/18:1(11Z)); PC(22:4(7Z,10Z,13Z,16Z)/18:1(9Z)); PC(22:4(7Z,10Z,13Z,16Z)/18:2(9Z,12Z)); PC(22:4(7Z,10Z,13Z,16Z)/18:3(6Z,9Z,12Z)); PC(22:4(7Z,10Z,13Z,16Z)/18:3(9Z,12Z,15Z)); PC(22:4(7Z,10Z,13Z,16Z)/18:4(6Z,9Z,12Z,15Z)); PC(22:4(7Z,10Z,13Z,16Z)/20:0); PC(22:4(7Z,10Z,13Z,16Z)/20:1(11Z)); PC(22:4(7Z,10Z,13Z,16Z)/20:2(11Z,14Z)); PC(22:4(7Z,10Z,13Z,16Z)/20:3(5Z,8Z,11Z)); PC(22:4(7Z,10Z,13Z,16Z)/20:3(8Z,11Z,14Z)); PC(22:4(7Z,10Z,13Z,16Z)/20:4(5Z,8Z,11Z,14Z)); PC(22:4(7Z,10Z,13Z,16Z)/20:4(8Z,11Z,14Z,17Z)); PC(22:4(7Z,10Z,13Z,16Z)/20:5(5Z,8Z,11Z,14Z,17Z)); PC(22:4(7Z,10Z,13Z,16Z)/22:0); PC(22:4(7Z,10Z,13Z,16Z)/22:1(13Z)); PC(22:4(7Z,10Z,13Z,16Z)/22:2(13Z,16Z)); PC(22:4(7Z,10Z,13Z,16Z)/22:4(7Z,10Z,13Z,16Z)); PC(22:4(7Z,10Z,13Z,16Z)/22:5(4Z,7Z,10Z,13Z,16Z)); PC(22:4(7Z,10Z,13Z,16Z)/22:5(7Z,10Z,13Z,16Z,19Z)); PC(22:4(7Z,10Z,13Z,16Z)/22:6(4Z,7Z,10Z,13Z,16Z,19Z)); PC(22:4(7Z,10Z,13Z,16Z)/24:0); PC(22:4(7Z,10Z,13Z,16Z)/24:1(15Z)); PC(22:4(7Z,10Z,13Z,16Z)/P-16:0); PC(22:4(7Z,10Z,13Z,16Z)/P-18:0); PC(22:4(7Z,10Z,13Z,16Z)/P-18:1(11Z)); PC(22:4(7Z,10Z,13Z,16Z)/P-18:1(9Z)); PC(22:5(4Z,7Z,10Z,13Z,16Z)/14:0); PC(22:5(4Z,7Z,10Z,13Z,16Z)/14:1(9Z)); PC(22:5(4Z,7Z,10Z,13Z,16Z)/15:0); PC(22:5(4Z,7Z,10Z,13Z,16Z)/16:0); PC(22:5(4Z,7Z,10Z,13Z,16Z)/16:1(9Z)); PC(22:5(4Z,7Z,10Z,13Z,16Z)/18:0); PC(22:5(4Z,7Z,10Z,13Z,16Z)/18:1(11Z)); PC(22:5(4Z,7Z,10Z,13Z,16Z)/18:1(9Z)); PC(22:5(4Z,7Z,10Z,13Z,16Z)/18:2(9Z,12Z)); PC(22:5(4Z,7Z,10Z,13Z,16Z)/18:3(6Z,9Z,12Z)); PC(22:5(4Z,7Z,10Z,13Z,16Z)/18:3(9Z,12Z,15Z)); PC(22:5(4Z,7Z,10Z,13Z,16Z)/18:4(6Z,9Z,12Z,15Z)); PC(22:5(4Z,7Z,10Z,13Z,16Z)/20:0); PC(22:5(4Z,7Z,10Z,13Z,16Z)/20:1(11Z)); PC(22:5(4Z,7Z,10Z,13Z,16Z)/20:2(11Z,14Z)); PC(22:5(4Z,7Z,10Z,13Z,16Z)/20:3(5Z,8Z,11Z)); PC(22:5(4Z,7Z,10Z,13Z,16Z)/20:3(8Z,11Z,14Z)); PC(22:5(4Z,7Z,10Z,13Z,16Z)/20:4(5Z,8Z,11Z,14Z)); PC(22:5(4Z,7Z,10Z,13Z,16Z)/20:4(8Z,11Z,14Z,17Z)); PC(22:5(4Z,7Z,10Z,13Z,16Z)/20:5(5Z,8Z,11Z,14Z,17Z)); PC(22:5(4Z,7Z,10Z,13Z,16Z)/22:0); PC(22:5(4Z,7Z,10Z,13Z,16Z)/22:1(13Z)); PC(22:5(4Z,7Z,10Z,13Z,16Z)/22:2(13Z,16Z)); PC(22:5(4Z,7Z,10Z,13Z,16Z)/22:4(7Z,10Z,13Z,16Z)); PC(22:5(4Z,7Z,10Z,13Z,16Z)/22:5(4Z,7Z,10Z,13Z,16Z)); PC(22:5(4Z,7Z,10Z,13Z,16Z)/22:5(7Z,10Z,13Z,16Z,19Z)); PC(22:5(4Z,7Z,10Z,13Z,16Z)/22:6(4Z,7Z,10Z,13Z,16Z,19Z)); PC(22:5(4Z,7Z,10Z,13Z,16Z)/24:0); PC(22:5(4Z,7Z,10Z,13Z,16Z)/24:1(15Z)); PC(22:5(4Z,7Z,10Z,13Z,16Z)/P-16:0); PC(22:5(4Z,7Z,10Z,13Z,16Z)/P-18:0); PC(22:5(4Z,7Z,10Z,13Z,16Z)/P-18:1(11Z)); PC(22:5(4Z,7Z,10Z,13Z,16Z)/P-18:1(9Z)); PC(22:5(7Z,10Z,13Z,16Z,19Z)/14:0); PC(22:5(7Z,10Z,13Z,16Z,19Z)/14:1(9Z)); PC(22:5(7Z,10Z,13Z,16Z,19Z)/15:0); PC(22:5(7Z,10Z,13Z,16Z,19Z)/16:0); PC(22:5(7Z,10Z,13Z,16Z,19Z)/16:1(9Z)); PC(22:5(7Z,10Z,13Z,16Z,19Z)/18:0); PC(22:5(7Z,10Z,13Z,16Z,19Z)/18:1(11Z)); PC(22:5(7Z,10Z,13Z,16Z,19Z)/18:1(9Z)); PC(22:5(7Z,10Z,13Z,16Z,19Z)/18:2(9Z,12Z)); PC(22:5(7Z,10Z,13Z,16Z,19Z)/18:3(6Z,9Z,12Z)); PC(22:5(7Z,10Z,13Z,16Z,19Z)/18:3(9Z,12Z,15Z)); PC(22:5(7Z,10Z,13Z,16Z,19Z)/18:4(6Z,9Z,12Z,15Z)); PC(22:5(7Z,10Z,13Z,16Z,19Z)/20:0); PC(22:5(7Z,10Z,13Z,16Z,19Z)/20:1(11Z)); PC(22:5(7Z,10Z,13Z,16Z,19Z)/20:2(11Z,14Z)); PC(22:5(7Z,10Z,13Z,16Z,19Z)/20:3(5Z,8Z,11Z)); PC(22:5(7Z,10Z,13Z,16Z,19Z)/20:3(8Z,11Z,14Z)); PC(22:5(7Z,10Z,13Z,16Z,19Z)/20:4(5Z,8Z,11Z,14Z)); PC(22:5(7Z,10Z,13Z,16Z,19Z)/20:4(8Z,11Z,14Z,17Z)); PC(22:5(7Z,10Z,13Z,16Z,19Z)/20:5(5Z,8Z,11Z,14Z,17Z)); PC(22:5(7Z,10Z,13Z,16Z,19Z)/22:0); PC(22:5(7Z,10Z,13Z,16Z,19Z)/22:1(13Z)); PC(22:5(7Z,10Z,13Z,16Z,19Z)/22:2(13Z,16Z)); PC(22:5(7Z,10Z,13Z,16Z,19Z)/22:4(7Z,10Z,13Z,16Z)); PC(22:5(7Z,10Z,13Z,16Z,19Z)/22:5(4Z,7Z,10Z,13Z,16Z)); PC(22:5(7Z,10Z,13Z,16Z,19Z)/22:5(7Z,10Z,13Z,16Z,19Z)); PC(22:5(7Z,10Z,13Z,16Z,19Z)/22:6(4Z,7Z,10Z,13Z,16Z,19Z)); PC(22:5(7Z,10Z,13Z,16Z,19Z)/24:0); PC(22:5(7Z,10Z,13Z,16Z,19Z)/24:1(15Z)); PC(22:5(7Z,10Z,13Z,16Z,19Z)/P-16:0); PC(22:5(7Z,10Z,13Z,16Z,19Z)/P-18:0); PC(22:5(7Z,10Z,13Z,16Z,19Z)/P-18:1(11Z)); PC(22:5(7Z,10Z,13Z,16Z,19Z)/P-18:1(9Z)); PC(22:6(4Z,7Z,10Z,13Z,16Z,19Z)/14:0); PC(22:6(4Z,7Z,10Z,13Z,16Z,19Z)/14:1(9Z)); PC(22:6(4Z,7Z,10Z,13Z,16Z,19Z)/15:0); PC(22:6(4Z,7Z,10Z,13Z,16Z,19Z)/16:0); PC(22:6(4Z,7Z,10Z,13Z,16Z,19Z)/16:1(9Z)); PC(22:6(4Z,7Z,10Z,13Z,16Z,19Z)/18:0); PC(22:6(4Z,7Z,10Z,13Z,16Z,19Z)/18:1(11Z)); PC(22:6(4Z,7Z,10Z,13Z,16Z,19Z)/18:1(9Z)); PC(22:6(4Z,7Z,10Z,13Z,16Z,19Z)/18:2(9Z,12Z)); PC(22:6(4Z,7Z,10Z,13Z,16Z,19Z)/18:3(6Z,9Z,12Z)); PC(22:6(4Z,7Z,10Z,13Z,16Z,19Z)/18:3(9Z,12Z,15Z)); PC(22:6(4Z,7Z,10Z,13Z,16Z,19Z)/18:4(6Z,9Z,12Z,15Z)); PC(22:6(4Z,7Z,10Z,13Z,16Z,19Z)/20:0); PC(22:6(4Z,7Z,10Z,13Z,16Z,19Z)/20:1(11Z)); PC(22:6(4Z,7Z,10Z,13Z,16Z,19Z)/20:2(11Z,14Z)); PC(22:6(4Z,7Z,10Z,13Z,16Z,19Z)/20:3(5Z,8Z,11Z)); PC(22:6(4Z,7Z,10Z,13Z,16Z,19Z)/20:3(8Z,11Z,14Z)); PC(22:6(4Z,7Z,10Z,13Z,16Z,19Z)/20:4(5Z,8Z,11Z,14Z)); PC(22:6(4Z,7Z,10Z,13Z,16Z,19Z)/20:4(8Z,11Z,14Z,17Z)); PC(22:6(4Z,7Z,10Z,13Z,16Z,19Z)/20:5(5Z,8Z,11Z,14Z,17Z)); PC(22:6(4Z,7Z,10Z,13Z,16Z,19Z)/22:0); PC(22:6(4Z,7Z,10Z,13Z,16Z,19Z)/22:1(13Z)); PC(22:6(4Z,7Z,10Z,13Z,16Z,19Z)/22:2(13Z,16Z)); PC(22:6(4Z,7Z,10Z,13Z,16Z,19Z)/22:4(7Z,10Z,13Z,16Z)); PC(22:6(4Z,7Z,10Z,13Z,16Z,19Z)/22:5(4Z,7Z,10Z,13Z,16Z)); PC(22:6(4Z,7Z,10Z,13Z,16Z,19Z)/22:5(7Z,10Z,13Z,16Z,19Z)); PC(22:6(4Z,7Z,10Z,13Z,16Z,19Z)/22:6(4Z,7Z,10Z,13Z,16Z,19Z)); PC(22:6(4Z,7Z,10Z,13Z,16Z,19Z)/24:0); PC(22:6(4Z,7Z,10Z,13Z,16Z,19Z)/24:1(15Z)); PC(22:6(4Z,7Z,10Z,13Z,16Z,19Z)/P-16:0); PC(22:6(4Z,7Z,10Z,13Z,16Z,19Z)/P-18:0); PC(22:6(4Z,7Z,10Z,13Z,16Z,19Z)/P-18:1(11Z)); PC(22:6(4Z,7Z,10Z,13Z,16Z,19Z)/P-18:1(9Z)); PC(24:0/14:0); PC(24:0/14:1(9Z)); PC(24:0/15:0); PC(24:0/16:0); PC(24:0/16:1(9Z)); PC(24:0/18:0); PC(24:0/18:1(11Z)); PC(24:0/18:1(9Z)); PC(24:0/18:2(9Z,12Z)); PC(24:0/18:3(6Z,9Z,12Z)); PC(24:0/18:3(9Z,12Z,15Z)); PC(24:0/18:4(6Z,9Z,12Z,15Z)); PC(24:0/20:0); PC(24:0/20:1(11Z)); PC(24:0/20:2(11Z,14Z)); PC(24:0/20:3(5Z,8Z,11Z)); PC(24:0/20:3(8Z,11Z,14Z)); PC(24:0/20:4(5Z,8Z,11Z,14Z)); PC(24:0/20:4(8Z,11Z,14Z,17Z)); PC(24:0/20:5(5Z,8Z,11Z,14Z,17Z)); PC(24:0/22:0); PC(24:0/22:1(13Z)); PC(24:0/22:2(13Z,16Z)); PC(24:0/22:4(7Z,10Z,13Z,16Z)); PC(24:0/22:5(4Z,7Z,10Z,13Z,16Z)); PC(24:0/22:5(7Z,10Z,13Z,16Z,19Z)); PC(24:0/22:6(4Z,7Z,10Z,13Z,16Z,19Z)); PC(24:0/24:0); PC(24:0/24:1(15Z)); PC(24:0/P-16:0); PC(24:0/P-18:0); PC(24:0/P-18:1(11Z)); PC(24:0/P-18:1(9Z)); PC(24:1(15Z)/14:0); PC(24:1(15Z)/14:1(9Z)); PC(24:1(15Z)/15:0); PC(24:1(15Z)/16:0); PC(24:1(15Z)/16:1(9Z)); PC(24:1(15Z)/18:0); PC(24:1(15Z)/18:1(11Z)); PC(24:1(15Z)/18:1(9Z)); PC(24:1(15Z)/18:2(9Z,12Z)); PC(24:1(15Z)/18:3(6Z,9Z,12Z)); PC(24:1(15Z)/18:3(9Z,12Z,15Z)); PC(24:1(15Z)/18:4(6Z,9Z,12Z,15Z)); PC(24:1(15Z)/20:0); PC(24:1(15Z)/20:1(11Z)); PC(24:1(15Z)/20:2(11Z,14Z)); PC(24:1(15Z)/20:3(5Z,8Z,11Z)); PC(24:1(15Z)/20:3(8Z,11Z,14Z)); PC(24:1(15Z)/20:4(5Z,8Z,11Z,14Z)); PC(24:1(15Z)/20:4(8Z,11Z,14Z,17Z)); PC(24:1(15Z)/20:5(5Z,8Z,11Z,14Z,17Z)); PC(24:1(15Z)/22:0); PC(24:1(15Z)/22:1(13Z)); PC(24:1(15Z)/22:2(13Z,16Z)); PC(24:1(15Z)/22:4(7Z,10Z,13Z,16Z)); PC(24:1(15Z)/22:5(4Z,7Z,10Z,13Z,16Z)); PC(24:1(15Z)/22:5(7Z,10Z,13Z,16Z,19Z)); PC(24:1(15Z)/22:6(4Z,7Z,10Z,13Z,16Z,19Z)); PC(24:1(15Z)/24:0); PC(24:1(15Z)/24:1(15Z)); PC(24:1(15Z)/P-16:0); PC(24:1(15Z)/P-18:0); PC(24:1(15Z)/P-18:1(11Z)); PC(24:1(15Z)/P-18:1(9Z)); PE(14:0/14:0); PE(14:0/14:1(9Z)); PE(14:0/15:0); PE(14:0/16:0); PE(14:0/16:1(9Z)); PE(14:0/18:0); PE(14:0/18:1(11Z)); PE(14:0/18:1(9Z)); PE(14:0/18:2(9Z,12Z)); PE(14:0/18:3(6Z,9Z,12Z)); PE(14:0/18:3(9Z,12Z,15Z)); PE(14:0/18:4(6Z,9Z,12Z,15Z)); PE(14:0/20:0); PE(14:0/20:1(11Z)); PE(14:0/20:2(11Z,14Z)); PE(14:0/20:3(5Z,8Z,11Z)); PE(14:0/20:3(8Z,11Z,14Z)); PE(14:0/20:4(5Z,8Z,11Z,14Z)); PE(14:0/20:4(8Z,11Z,14Z,17Z)); PE(14:0/20:5(5Z,8Z,11Z,14Z,17Z)); PE(14:0/22:0); PE(14:0/22:1(13Z)); PE(14:0/22:2(13Z,16Z)); PE(14:0/22:4(7Z,10Z,13Z,16Z)); PE(14:0/22:5(4Z,7Z,10Z,13Z,16Z)); PE(14:0/22:5(7Z,10Z,13Z,16Z,19Z)); PE(14:0/22:6(4Z,7Z,10Z,13Z,16Z,19Z)); PE(14:0/24:0); PE(14:0/24:1(15Z)); PE(14:0/P-16:0); PE(14:0/P-18:0); PE(14:0/P-18:1(11Z)); PE(14:0/P-18:1(9Z)); PE(14:1(9Z)/14:0); PE(14:1(9Z)/14:1(9Z)); PE(14:1(9Z)/15:0); PE(14:1(9Z)/16:0); PE(14:1(9Z)/16:1(9Z)); PE(14:1(9Z)/18:0); PE(14:1(9Z)/18:1(11Z)); PE(14:1(9Z)/18:1(9Z)); PE(14:1(9Z)/18:2(9Z,12Z)); PE(14:1(9Z)/18:3(6Z,9Z,12Z)); PE(14:1(9Z)/18:3(9Z,12Z,15Z)); PE(14:1(9Z)/18:4(6Z,9Z,12Z,15Z)); PE(14:1(9Z)/20:0); PE(14:1(9Z)/20:1(11Z)); PE(14:1(9Z)/20:2(11Z,14Z)); PE(14:1(9Z)/20:3(5Z,8Z,11Z)); PE(14:1(9Z)/20:3(8Z,11Z,14Z)); PE(14:1(9Z)/20:4(5Z,8Z,11Z,14Z)); PE(14:1(9Z)/20:4(8Z,11Z,14Z,17Z)); PE(14:1(9Z)/20:5(5Z,8Z,11Z,14Z,17Z)); PE(14:1(9Z)/22:0); PE(14:1(9Z)/22:1(13Z)); PE(14:1(9Z)/22:2(13Z,16Z)); PE(14:1(9Z)/22:4(7Z,10Z,13Z,16Z)); PE(14:1(9Z)/22:5(4Z,7Z,10Z,13Z,16Z)); PE(14:1(9Z)/22:5(7Z,10Z,13Z,16Z,19Z)); PE(14:1(9Z)/22:6(4Z,7Z,10Z,13Z,16Z,19Z)); PE(14:1(9Z)/24:0); PE(14:1(9Z)/24:1(15Z)); PE(14:1(9Z)/P-16:0); PE(14:1(9Z)/P-18:0); PE(14:1(9Z)/P-18:1(11Z)); PE(14:1(9Z)/P-18:1(9Z)); PE(15:0/14:0); PE(15:0/14:1(9Z)); PE(15:0/15:0); PE(15:0/16:0); PE(15:0/16:1(9Z)); PE(15:0/18:0); PE(15:0/18:1(11Z)); PE(15:0/18:1(9Z)); PE(15:0/18:2(9Z,12Z)); PE(15:0/18:3(6Z,9Z,12Z)); PE(15:0/18:3(9Z,12Z,15Z)); PE(15:0/18:4(6Z,9Z,12Z,15Z)); PE(15:0/20:0); PE(15:0/20:1(11Z)); PE(15:0/20:2(11Z,14Z)); PE(15:0/20:3(5Z,8Z,11Z)); PE(15:0/20:3(8Z,11Z,14Z)); PE(15:0/20:4(5Z,8Z,11Z,14Z)); PE(15:0/20:4(8Z,11Z,14Z,17Z)); PE(15:0/20:5(5Z,8Z,11Z,14Z,17Z)); PE(15:0/22:0); PE(15:0/22:1(13Z)); PE(15:0/22:2(13Z,16Z)); PE(15:0/22:4(7Z,10Z,13Z,16Z)); PE(15:0/22:5(4Z,7Z,10Z,13Z,16Z)); PE(15:0/22:5(7Z,10Z,13Z,16Z,19Z)); PE(15:0/22:6(4Z,7Z,10Z,13Z,16Z,19Z)); PE(15:0/24:0); PE(15:0/24:1(15Z)); PE(15:0/P-16:0); PE(15:0/P-18:0); PE(15:0/P-18:1(11Z)); PE(15:0/P-18:1(9Z)); PE(16:0/14:0); PE(16:0/14:1(9Z)); PE(16:0/15:0); PE(16:0/16:0); PE(16:0/16:1(9Z)); PE(16:0/18:0); PE(16:0/18:1(11Z)); PE(16:0/18:1(9Z)); PE(16:0/18:2(9Z,12Z)); PE(16:0/18:3(6Z,9Z,12Z)); PE(16:0/18:3(9Z,12Z,15Z)); PE(16:0/18:4(6Z,9Z,12Z,15Z)); PE(16:0/20:0); PE(16:0/20:1(11Z)); PE(16:0/20:2(11Z,14Z)); PE(16:0/20:3(5Z,8Z,11Z)); PE(16:0/20:3(8Z,11Z,14Z)); PE(16:0/20:4(5Z,8Z,11Z,14Z)); PE(16:0/20:4(8Z,11Z,14Z,17Z)); PE(16:0/20:5(5Z,8Z,11Z,14Z,17Z)); PE(16:0/22:0); PE(16:0/22:1(13Z)); PE(16:0/22:2(13Z,16Z)); PE(16:0/22:4(7Z,10Z,13Z,16Z)); PE(16:0/22:5(4Z,7Z,10Z,13Z,16Z)); PE(16:0/22:5(7Z,10Z,13Z,16Z,19Z)); PE(16:0/22:6(4Z,7Z,10Z,13Z,16Z,19Z)); PE(16:0/24:0); PE(16:0/24:1(15Z)); PE(16:0/P-16:0); PE(16:0/P-18:0); PE(16:0/P-18:1(11Z)); PE(16:0/P-18:1(9Z)); PE(16:1(9Z)/14:0); PE(16:1(9Z)/14:1(9Z)); PE(16:1(9Z)/15:0); PE(16:1(9Z)/16:0); PE(16:1(9Z)/16:1(9Z)); PE(16:1(9Z)/18:0); PE(16:1(9Z)/18:1(11Z)); PE(16:1(9Z)/18:1(9Z)); PE(16:1(9Z)/18:2(9Z,12Z)); PE(16:1(9Z)/18:3(6Z,9Z,12Z)); PE(16:1(9Z)/18:3(9Z,12Z,15Z)); PE(16:1(9Z)/18:4(6Z,9Z,12Z,15Z)); PE(16:1(9Z)/20:0); PE(16:1(9Z)/20:1(11Z)); PE(16:1(9Z)/20:2(11Z,14Z)); PE(16:1(9Z)/20:3(5Z,8Z,11Z)); PE(16:1(9Z)/20:3(8Z,11Z,14Z)); PE(16:1(9Z)/20:4(5Z,8Z,11Z,14Z)); PE(16:1(9Z)/20:4(8Z,11Z,14Z,17Z)); PE(16:1(9Z)/20:5(5Z,8Z,11Z,14Z,17Z)); PE(16:1(9Z)/22:0); PE(16:1(9Z)/22:1(13Z)); PE(16:1(9Z)/22:2(13Z,16Z)); PE(16:1(9Z)/22:4(7Z,10Z,13Z,16Z)); PE(16:1(9Z)/22:5(4Z,7Z,10Z,13Z,16Z)); PE(16:1(9Z)/22:5(7Z,10Z,13Z,16Z,19Z)); PE(16:1(9Z)/22:6(4Z,7Z,10Z,13Z,16Z,19Z)); PE(16:1(9Z)/24:0); PE(16:1(9Z)/24:1(15Z)); PE(16:1(9Z)/P-16:0); PE(16:1(9Z)/P-18:0); PE(16:1(9Z)/P-18:1(11Z)); PE(16:1(9Z)/P-18:1(9Z)); PE(18:0/14:0); PE(18:0/14:1(9Z)); PE(18:0/15:0); PE(18:0/16:0); PE(18:0/16:1(9Z)); PE(18:0/18:0); PE(18:0/18:1(11Z)); PE(18:0/18:1(9Z)); PE(18:0/18:2(9Z,12Z)); PE(18:0/18:3(6Z,9Z,12Z)); PE(18:0/18:3(9Z,12Z,15Z)); PE(18:0/18:4(6Z,9Z,12Z,15Z)); PE(18:0/20:0); PE(18:0/20:1(11Z)); PE(18:0/20:2(11Z,14Z)); PE(18:0/20:3(5Z,8Z,11Z)); PE(18:0/20:3(8Z,11Z,14Z)); PE(18:0/20:4(5Z,8Z,11Z,14Z)); PE(18:0/20:4(8Z,11Z,14Z,17Z)); PE(18:0/20:5(5Z,8Z,11Z,14Z,17Z)); PE(18:0/22:0); PE(18:0/22:1(13Z)); PE(18:0/22:2(13Z,16Z)); PE(18:0/22:4(7Z,10Z,13Z,16Z)); PE(18:0/22:5(4Z,7Z,10Z,13Z,16Z)); PE(18:0/22:5(7Z,10Z,13Z,16Z,19Z)); PE(18:0/22:6(4Z,7Z,10Z,13Z,16Z,19Z)); PE(18:0/24:0); PE(18:0/24:1(15Z)); PE(18:0/P-16:0); PE(18:0/P-18:0); PE(18:0/P-18:1(11Z)); PE(18:0/P-18:1(9Z)); PE(18:1(11Z)/14:0); PE(18:1(11Z)/14:1(9Z)); PE(18:1(11Z)/15:0); PE(18:1(11Z)/16:0); PE(18:1(11Z)/16:1(9Z)); PE(18:1(11Z)/18:0); PE(18:1(11Z)/18:1(11Z)); PE(18:1(11Z)/18:1(9Z)); PE(18:1(11Z)/18:2(9Z,12Z)); PE(18:1(11Z)/18:3(6Z,9Z,12Z)); PE(18:1(11Z)/18:3(9Z,12Z,15Z)); PE(18:1(11Z)/18:4(6Z,9Z,12Z,15Z)); PE(18:1(11Z)/20:0); PE(18:1(11Z)/20:1(11Z)); PE(18:1(11Z)/20:2(11Z,14Z)); PE(18:1(11Z)/20:3(5Z,8Z,11Z)); PE(18:1(11Z)/20:3(8Z,11Z,14Z)); PE(18:1(11Z)/20:4(5Z,8Z,11Z,14Z)); PE(18:1(11Z)/20:4(8Z,11Z,14Z,17Z)); PE(18:1(11Z)/20:5(5Z,8Z,11Z,14Z,17Z)); PE(18:1(11Z)/22:0); PE(18:1(11Z)/22:1(13Z)); PE(18:1(11Z)/22:2(13Z,16Z)); PE(18:1(11Z)/22:4(7Z,10Z,13Z,16Z)); PE(18:1(11Z)/22:5(4Z,7Z,10Z,13Z,16Z)); PE(18:1(11Z)/22:5(7Z,10Z,13Z,16Z,19Z)); PE(18:1(11Z)/22:6(4Z,7Z,10Z,13Z,16Z,19Z)); PE(18:1(11Z)/24:0); PE(18:1(11Z)/24:1(15Z)); PE(18:1(11Z)/P-16:0); PE(18:1(11Z)/P-18:0); PE(18:1(11Z)/P-18:1(11Z)); PE(18:1(11Z)/P-18:1(9Z)); PE(18:1(9Z)/14:0); PE(18:1(9Z)/14:1(9Z)); PE(18:1(9Z)/15:0); PE(18:1(9Z)/16:0); PE(18:1(9Z)/16:1(9Z)); PE(18:1(9Z)/18:0); PE(18:1(9Z)/18:1(11Z)); PE(18:1(9Z)/18:1(9Z)); PE(18:1(9Z)/18:2(9Z,12Z)); PE(18:1(9Z)/18:3(6Z,9Z,12Z)); PE(18:1(9Z)/18:3(9Z,12Z,15Z)); PE(18:1(9Z)/18:4(6Z,9Z,12Z,15Z)); PE(18:1(9Z)/20:0); PE(18:1(9Z)/20:1(11Z)); PE(18:1(9Z)/20:2(11Z,14Z)); PE(18:1(9Z)/20:3(5Z,8Z,11Z)); PE(18:1(9Z)/20:3(8Z,11Z,14Z)); PE(18:1(9Z)/20:4(5Z,8Z,11Z,14Z)); PE(18:1(9Z)/20:4(8Z,11Z,14Z,17Z)); PE(18:1(9Z)/20:5(5Z,8Z,11Z,14Z,17Z)); PE(18:1(9Z)/22:0); PE(18:1(9Z)/22:1(13Z)); PE(18:1(9Z)/22:2(13Z,16Z)); PE(18:1(9Z)/22:4(7Z,10Z,13Z,16Z)); PE(18:1(9Z)/22:5(4Z,7Z,10Z,13Z,16Z)); PE(18:1(9Z)/22:5(7Z,10Z,13Z,16Z,19Z)); PE(18:1(9Z)/22:6(4Z,7Z,10Z,13Z,16Z,19Z)); PE(18:1(9Z)/24:0); PE(18:1(9Z)/24:1(15Z)); PE(18:1(9Z)/P-16:0); PE(18:1(9Z)/P-18:0); PE(18:1(9Z)/P-18:1(11Z)); PE(18:1(9Z)/P-18:1(9Z)); PE(18:2(9Z,12Z)/14:0); PE(18:2(9Z,12Z)/14:1(9Z))